5C01 (sirno/niche_expansion_data): ATP-driven transport
Organism: an organism or community that the file does not name
3 reactions and 14 genes.
The model file names no subsystems; reactions are grouped by the subsystem or pathway that their identifiers have in BiGG, VMH, KEGG or MetaCyc, so a group may be only a fragment of its pathway.

1. L-arginine transport via ABC system, EC 3.6.3.21
   ATP [cytosol] + H2O [cytosol] + L-Arginine [extracellular space] → ADP [cytosol] + L-Arginine [cytosol] + H+ [cytosol] + Phosphate [cytosol]
   Genes: (SEED_fig_1060_9_peg_3000 and SEED_fig_1060_9_peg_3003) or (SEED_fig_1060_9_peg_3002 and SEED_fig_1060_9_peg_4761) or (SEED_fig_1060_9_peg_4660 and SEED_fig_1060_9_peg_4661)

2. L-lysine transport via ABC system, EC 3.6.3.21
   ATP [cytosol] + H2O [cytosol] + L-Lysine [extracellular space] → ADP [cytosol] + H+ [cytosol] + L-Lysine [cytosol] + Phosphate [cytosol]
   Genes: SEED_fig_1060_9_peg_3000 and SEED_fig_1060_9_peg_3003

3. L-threonine transport via ABC system
   ATP [cytosol] + H2O [cytosol] + L-Threonine [extracellular space] → ADP [cytosol] + H+ [cytosol] + Phosphate [cytosol] + L-Threonine [cytosol]
   Genes: (SEED_fig_1060_9_peg_2234 and SEED_fig_1060_9_peg_2237 and SEED_fig_1060_9_peg_438 and SEED_fig_1060_9_peg_4423) or (SEED_fig_1060_9_peg_2236 and SEED_fig_1060_9_peg_3869 and SEED_fig_1060_9_peg_3901 and SEED_fig_1060_9_peg_437)